Vitamin B6 metabolism in Homo sapiens
Subsystem of blankName (saracardoso/Metabolic_Models), a genome-scale metabolic model of Homo sapiens. It holds 11 reactions and 8 genes.

1. MAR04064, EC 3.1.3.74
   H2O + pyridoxal-phosphate → Pi + pyridoxal  (cytosol)
   Genes: SH3BP1 or ENSG00000100101 or PHOSPHO2 or KLHL23 or PDXP
   Evidence: PMID 1322411, 14522954

2. MAR04065, EC 2.7.1.35
   ATP + pyridoxal → ADP + H+ + pyridoxal-phosphate  (cytosol)
   Genes: PDXK
   Evidence: PMID 6088736

3. MAR04071, EC 1.1.3.12, 1.4.3.5
   H2O2 + pyridoxal ⇌ O2 + pyridoxine  (cytosol)
   Genes: PNPO
   Evidence: PMID 6088736, 9601034

4. MAR04066, EC 2.7.1.35
   ATP + pyridoxine → ADP + H+ + pyridoxine-phosphate  (cytosol)
   Genes: PDXK
   Evidence: PMID 6088736

5. MAR04067, EC 1.4.3.5
   O2 + pyridoxine-phosphate → H2O2 + pyridoxal-phosphate  (cytosol)
   Genes: PNPO
   Evidence: PMID 6088736, 9601034

6. MAR08725, EC 3.1.3.74
   H2O + pyridoxine-phosphate → Pi + pyridoxine  (cytosol)
   Genes: PHOSPHO2 or PDXP

7. MAR08102, EC 1.2.3.1
   H2O + O2 + pyridoxal → 4-pyridoxate + H2O2  (cytosol)
   Genes: AOX1

8. MAR04068, EC 2.7.1.35
   ATP + pyridoxamine → ADP + H+ + pyridoxamine-phosphate  (cytosol)
   Genes: PDXK
   Evidence: PMID 6088736

9. MAR04069, EC 1.4.3.5
   H2O + O2 + pyridoxamine-phosphate → H+ + H2O2 + NH3 + pyridoxal-phosphate  (cytosol)
   Genes: PNPO
   Evidence: PMID 6088736, 9601034

10. MAR08724, EC 3.1.3.74
   H2O + pyridoxamine-phosphate → Pi + pyridoxamine  (cytosol)
   Genes: PHOSPHO2 or PDXP

11. MAR04070, EC 1.4.3.5
   H2O + O2 + pyridoxamine → H+ + H2O2 + NH3 + pyridoxal  (cytosol)
   Genes: PNPO
   Evidence: PMID 6088736, 9601034